Glucosinolate biosynthesis in Streptococcus ilei
Subsystem of 1156433.12 (emmamglass/ProbioticsAndWomensHealth), a genome-scale metabolic model of Streptococcus ilei. It holds 6 reactions and 1 gene.
The model file names no subsystems; reactions are grouped by the subsystem or pathway that their identifiers have in BiGG, VMH, KEGG or MetaCyc, so a group may be only a fragment of its pathway.
Identifiers like sig:N596_02115 are KEGG genes, often of other species, which seem to stand in for this genome's matching genes.

1. 2-(2'-methylthio)ethylmalate hydroxymutase, EC 5.4.4.-
   2-(2'-Methylthio)ethylmalate <=> 3-(2'-Methylthio)ethylmalate  (cytosol)
   Genes: sig:N596_02115

2. 2-(3'-methylthio)heptylmalate hydroxymutase, EC 5.4.4.-
   2-(7'-Methylthio)heptylmalate <=> 3-(7'-Methylthio)heptylmalate  (cytosol)
   Genes: sig:N596_02115

3. 2-(3'-methylthio)butylmalate hydroxymutase, EC 5.4.4.-
   2-(4'-Methylthio)butylmalate <=> 3-(4'-Methylthio)butylmalate  (cytosol)
   Genes: sig:N596_02115

4. 2-(3'-methylthio)pentylmalate hydroxymutase, EC 5.4.4.-
   2-(5'-Methylthio)pentylmalate <=> 3-(5'-Methylthio)pentylmalate  (cytosol)
   Genes: sig:N596_02115

5. 2-(3'-methylthio)hexylmalate hydroxymutase, EC 5.4.4.-
   2-(6'-Methylthio)hexylmalate <=> 3-(6'-Methylthio)hexylmalate  (cytosol)
   Genes: sig:N596_02115

6. 2-(3'-methylthio)propylmalate hydroxymutase, EC 5.4.4.-
   2-(3'-Methylthio)propylmalate <=> 3-(3'-Methylthio)propylmalate  (cytosol)
   Genes: sig:N596_02115